ROS detoxification in Escherichia coli TW14425
Subsystem of AGORA2 Escherichia coli TW14425, a genome-scale metabolic model of Escherichia coli TW14425, version 2.01. It holds 3 reactions and 6 genes.

1. Superoxide Dismutase (SPODM), EC 1.15.1.1
   2 H+ + 2 superoxide -> Hydrogen peroxide + O2  (cytosol)
   Genes: TW14425_RS0100815 or TW14425_RS0116630 or TW14425_RS0116680

2. hydrogen peroxide reductase (thioredoxin) (THIORDXi), EC 1.11.1.7
   Hydrogen peroxide + Reduced thioredoxin -> 2 H2O + Oxidized thioredoxin  (cytosol)
   Genes: TW14425_RS0121060

3. Hydrogen-Peroxide:Hydrogen-Peroxide Oxidoreductase Ec:1.11.1.6 (r0010)
   2 Hydrogen peroxide -> 2 H2O + O2  (cytosol)
   Genes: TW14425_RS0121455 or TW14425_RS0116240

Genes: TW14425_RS0100815, TW14425_RS0116630, TW14425_RS0116680, TW14425_RS0121060, TW14425_RS0121455, TW14425_RS0116240